Pathway: Fatty acid metabolism - Chlamydotis macqueenii (Macqueen's bustard)
KEGG pathway cmac01212
Organism: Chlamydotis macqueenii (Macqueen's bustard) (Eukaryotes > Animals > Birds > other Neoaves)
Derived from the reference map by orthology, which does not show that the pathway is active here.
Class: Pathway map

beta-Oxidation (module M00087, complete in this genome):
(1) Palmitoyl-CoA => trans-Hexadec-2-enoyl-CoA. Palmitoyl-CoA + FAD <=> trans-Hexadec-2-enoyl-CoA + FADH2 (R01279, EC 1.3.3.6, 1.3.8.7, 1.3.8.8). Catalysed by acyl-CoA oxidase: ACOX3 (104482711), ACOX1 (104484449); acyl-CoA dehydrogenase: ACADM (104485321); long-chain-acyl-CoA dehydrogenase: ACADL (104473694).
(2) trans-Hexadec-2-enoyl-CoA <=> (S)-3-Hydroxyhexadecanoyl-CoA. (S)-3-Hydroxyhexadecanoyl-CoA <=> trans-Hexadec-2-enoyl-CoA + H2O (R04738, EC 4.2.1.17). Catalysed by enoyl-CoA hydratase / 3-hydroxyacyl-CoA dehydrogenase / 3,2-trans-enoyl-CoA isomerase: EHHADH (104474898); enoyl-CoA hydratase / long-chain 3-hydroxyacyl-CoA dehydrogenase: HADHA (104475950).
(3) (S)-3-Hydroxyhexadecanoyl-CoA <=> 3-Oxopalmitoyl-CoA. (S)-3-Hydroxyhexadecanoyl-CoA + NAD+ <=> 3-Oxopalmitoyl-CoA + NADH + H+ (R04737, EC 1.1.1.211, 1.1.1.35). Catalysed by enoyl-CoA hydratase / 3-hydroxyacyl-CoA dehydrogenase / 3,2-trans-enoyl-CoA isomerase: EHHADH; enoyl-CoA hydratase / long-chain 3-hydroxyacyl-CoA dehydrogenase: HADHA.
(4) 3-Oxopalmitoyl-CoA <=> Tetradecanoyl-CoA + Acetyl-CoA. Tetradecanoyl-CoA + Acetyl-CoA <=> CoA + 3-Oxopalmitoyl-CoA (R03991, EC 2.3.1.16). Catalysed by acetyl-CoA acyltransferase 2: ACAA2 (104479179); acetyl-CoA acyltransferase: HADHB (104475942); acetyl-CoA acyltransferase 1: ACAA1 (104476464).
(5) Tetradecanoyl-CoA => trans-Tetradec-2-enoyl-CoA. Tetradecanoyl-CoA + FAD <=> trans-Tetradec-2-enoyl-CoA + FADH2 (R03990, EC 1.3.3.6, 1.3.8.7, 1.3.8.8). Catalysed by acyl-CoA oxidase: ACOX3, ACOX1; acyl-CoA dehydrogenase: ACADM; long-chain-acyl-CoA dehydrogenase: ACADL.
(6) trans-Tetradec-2-enoyl-CoA <=> (S)-3-Hydroxytetradecanoyl-CoA. (S)-3-Hydroxytetradecanoyl-CoA <=> trans-Tetradec-2-enoyl-CoA + H2O (R04740, EC 4.2.1.17). Catalysed by enoyl-CoA hydratase / 3-hydroxyacyl-CoA dehydrogenase / 3,2-trans-enoyl-CoA isomerase: EHHADH; enoyl-CoA hydratase / long-chain 3-hydroxyacyl-CoA dehydrogenase: HADHA.
(7) (S)-3-Hydroxytetradecanoyl-CoA <=> 3-Oxotetradecanoyl-CoA. (S)-3-Hydroxytetradecanoyl-CoA + NAD+ <=> 3-Oxotetradecanoyl-CoA + NADH (R04739, EC 1.1.1.211, 1.1.1.35). Catalysed by enoyl-CoA hydratase / 3-hydroxyacyl-CoA dehydrogenase / 3,2-trans-enoyl-CoA isomerase: EHHADH; enoyl-CoA hydratase / long-chain 3-hydroxyacyl-CoA dehydrogenase: HADHA.
(8) 3-Oxotetradecanoyl-CoA <=> Lauroyl-CoA + Acetyl-CoA. Lauroyl-CoA + Acetyl-CoA <=> CoA + 3-Oxotetradecanoyl-CoA (R03858, EC 2.3.1.16). Catalysed by acetyl-CoA acyltransferase 2: ACAA2; acetyl-CoA acyltransferase: HADHB; acetyl-CoA acyltransferase 1: ACAA1.
(9) Lauroyl-CoA => 2-trans-Dodecenoyl-CoA. Lauroyl-CoA + FAD <=> 2-trans-Dodecenoyl-CoA + FADH2 (R03857, EC 1.3.3.6, 1.3.8.7, 1.3.8.8). Catalysed by acyl-CoA oxidase: ACOX3, ACOX1; acyl-CoA dehydrogenase: ACADM; long-chain-acyl-CoA dehydrogenase: ACADL.
(10) 2-trans-Dodecenoyl-CoA <=> (S)-3-Hydroxydodecanoyl-CoA. (S)-3-Hydroxydodecanoyl-CoA <=> 2-trans-Dodecenoyl-CoA + H2O (R04170, EC 4.2.1.17). Catalysed by enoyl-CoA hydratase / 3-hydroxyacyl-CoA dehydrogenase / 3,2-trans-enoyl-CoA isomerase: EHHADH; enoyl-CoA hydratase / long-chain 3-hydroxyacyl-CoA dehydrogenase: HADHA.
(11) (S)-3-Hydroxydodecanoyl-CoA <=> 3-Oxododecanoyl-CoA. (S)-3-Hydroxydodecanoyl-CoA + NAD+ <=> 3-Oxododecanoyl-CoA + NADH + H+ (R04741, EC 1.1.1.211, 1.1.1.35). Catalysed by enoyl-CoA hydratase / 3-hydroxyacyl-CoA dehydrogenase / 3,2-trans-enoyl-CoA isomerase: EHHADH; enoyl-CoA hydratase / long-chain 3-hydroxyacyl-CoA dehydrogenase: HADHA.
(12) 3-Oxododecanoyl-CoA <=> Decanoyl-CoA + Acetyl-CoA. Decanoyl-CoA + Acetyl-CoA <=> CoA + 3-Oxododecanoyl-CoA (R04742, EC 2.3.1.16). Catalysed by acetyl-CoA acyltransferase 2: ACAA2; acetyl-CoA acyltransferase: HADHB; acetyl-CoA acyltransferase 1: ACAA1.
(13) Decanoyl-CoA => trans-Dec-2-enoyl-CoA. Decanoyl-CoA + FAD <=> trans-Dec-2-enoyl-CoA + FADH2 (R04754, EC 1.3.3.6, 1.3.8.7, 1.3.8.8). Catalysed by acyl-CoA oxidase: ACOX3, ACOX1; acyl-CoA dehydrogenase: ACADM; long-chain-acyl-CoA dehydrogenase: ACADL.
(14) trans-Dec-2-enoyl-CoA <=> (S)-Hydroxydecanoyl-CoA. (S)-Hydroxydecanoyl-CoA <=> trans-Dec-2-enoyl-CoA + H2O (R04744, EC 4.2.1.17). Catalysed by enoyl-CoA hydratase / 3-hydroxyacyl-CoA dehydrogenase / 3,2-trans-enoyl-CoA isomerase: EHHADH; enoyl-CoA hydratase / long-chain 3-hydroxyacyl-CoA dehydrogenase: HADHA.
(15) (S)-Hydroxydecanoyl-CoA <=> 3-Oxodecanoyl-CoA. (S)-Hydroxydecanoyl-CoA + NAD+ <=> 3-Oxodecanoyl-CoA + NADH + H+ (R04743, EC 1.1.1.211, 1.1.1.35). Catalysed by enoyl-CoA hydratase / 3-hydroxyacyl-CoA dehydrogenase / 3,2-trans-enoyl-CoA isomerase: EHHADH; enoyl-CoA hydratase / long-chain 3-hydroxyacyl-CoA dehydrogenase: HADHA.
(16) 3-Oxodecanoyl-CoA <=> Octanoyl-CoA + Acetyl-CoA. Octanoyl-CoA + Acetyl-CoA <=> CoA + 3-Oxodecanoyl-CoA (R03778, EC 2.3.1.16). Catalysed by acetyl-CoA acyltransferase 2: ACAA2; acetyl-CoA acyltransferase: HADHB; acetyl-CoA acyltransferase 1: ACAA1.
(17) Octanoyl-CoA => trans-Oct-2-enoyl-CoA. Octanoyl-CoA + FAD <=> trans-Oct-2-enoyl-CoA + FADH2 (R03777, EC 1.3.3.6, 1.3.8.7, 1.3.8.8). Catalysed by acyl-CoA oxidase: ACOX3, ACOX1; acyl-CoA dehydrogenase: ACADM; long-chain-acyl-CoA dehydrogenase: ACADL.
(18) trans-Oct-2-enoyl-CoA <=> (S)-3-Hydroxyoctanoyl-CoA. (S)-3-Hydroxyoctanoyl-CoA <=> trans-Oct-2-enoyl-CoA + H2O (R04746, EC 4.2.1.17). Catalysed by enoyl-CoA hydratase / 3-hydroxyacyl-CoA dehydrogenase / 3,2-trans-enoyl-CoA isomerase: EHHADH; enoyl-CoA hydratase / long-chain 3-hydroxyacyl-CoA dehydrogenase: HADHA.
(19) (S)-3-Hydroxyoctanoyl-CoA <=> 3-Oxooctanoyl-CoA. (S)-3-Hydroxyoctanoyl-CoA + NAD+ <=> 3-Oxooctanoyl-CoA + NADH + H+ (R04745, EC 1.1.1.211, 1.1.1.35). Catalysed by enoyl-CoA hydratase / 3-hydroxyacyl-CoA dehydrogenase / 3,2-trans-enoyl-CoA isomerase: EHHADH; enoyl-CoA hydratase / long-chain 3-hydroxyacyl-CoA dehydrogenase: HADHA.
(20) 3-Oxooctanoyl-CoA <=> Hexanoyl-CoA + Acetyl-CoA. Hexanoyl-CoA + Acetyl-CoA <=> CoA + 3-Oxooctanoyl-CoA (R04747, EC 2.3.1.16). Catalysed by acetyl-CoA acyltransferase 2: ACAA2; acetyl-CoA acyltransferase: HADHB; acetyl-CoA acyltransferase 1: ACAA1.
(21) Hexanoyl-CoA => trans-Hex-2-enoyl-CoA. Hexanoyl-CoA + FAD <=> trans-Hex-2-enoyl-CoA + FADH2 (R04751, EC 1.3.3.6, 1.3.8.1, 1.3.8.5, 1.3.8.7, 1.3.8.8). Catalysed by acyl-CoA oxidase: ACOX3, ACOX1; butyryl-CoA dehydrogenase: ACADS (104480352); acyl-CoA dehydrogenase: ACADM; long-chain-acyl-CoA dehydrogenase: ACADL; short-chain 2-methylacyl-CoA dehydrogenase: ACADSB (104479436).
(22) trans-Hex-2-enoyl-CoA <=> (S)-Hydroxyhexanoyl-CoA. (S)-Hydroxyhexanoyl-CoA <=> trans-Hex-2-enoyl-CoA + H2O (R04749, EC 4.2.1.17). Catalysed by enoyl-CoA hydratase / 3-hydroxyacyl-CoA dehydrogenase / 3,2-trans-enoyl-CoA isomerase: EHHADH; enoyl-CoA hydratase / long-chain 3-hydroxyacyl-CoA dehydrogenase: HADHA.
(23) (S)-Hydroxyhexanoyl-CoA <=> 3-Oxohexanoyl-CoA. (S)-Hydroxyhexanoyl-CoA + NAD+ <=> 3-Oxohexanoyl-CoA + NADH + H+ (R04748, EC 1.1.1.211, 1.1.1.35). Catalysed by enoyl-CoA hydratase / 3-hydroxyacyl-CoA dehydrogenase / 3,2-trans-enoyl-CoA isomerase: EHHADH; enoyl-CoA hydratase / long-chain 3-hydroxyacyl-CoA dehydrogenase: HADHA.
(24) 3-Oxohexanoyl-CoA <=> Butanoyl-CoA + Acetyl-CoA. Acetyl-CoA + Butanoyl-CoA <=> CoA + 3-Oxohexanoyl-CoA (R01177, EC 2.3.1.16, 2.3.1.9). Catalysed by acetyl-CoA C-acetyltransferase: ACAT2 (104476749), ACAT1 (104478866); acetyl-CoA acyltransferase 2: ACAA2; acetyl-CoA acyltransferase: HADHB; acetyl-CoA acyltransferase 1: ACAA1.
(25) Butanoyl-CoA <=> Crotonoyl-CoA. Butanoyl-CoA + FAD <=> FADH2 + Crotonoyl-CoA (R01175, EC 1.3.3.6, 1.3.8.1, 1.3.8.7). Catalysed by acyl-CoA oxidase: ACOX3, ACOX1; butyryl-CoA dehydrogenase: ACADS; acyl-CoA dehydrogenase: ACADM; short-chain 2-methylacyl-CoA dehydrogenase: ACADSB.
(26) Crotonoyl-CoA <=> (S)-3-Hydroxybutanoyl-CoA. (S)-3-Hydroxybutanoyl-CoA <=> Crotonoyl-CoA + H2O (R03026, EC 4.2.1.17). Catalysed by enoyl-CoA hydratase / 3-hydroxyacyl-CoA dehydrogenase / 3,2-trans-enoyl-CoA isomerase: EHHADH; enoyl-CoA hydratase / long-chain 3-hydroxyacyl-CoA dehydrogenase: HADHA.
(27) (S)-3-Hydroxybutanoyl-CoA <=> Acetoacetyl-CoA. (S)-3-Hydroxybutanoyl-CoA + NAD+ <=> Acetoacetyl-CoA + NADH + H+ (R01975, EC 1.1.1.35). Catalysed by enoyl-CoA hydratase / 3-hydroxyacyl-CoA dehydrogenase / 3,2-trans-enoyl-CoA isomerase: EHHADH.
(28) Acetoacetyl-CoA <=> Acetyl-CoA. 2 Acetyl-CoA <=> CoA + Acetoacetyl-CoA (R00238, EC 2.3.1.16, 2.3.1.9). Catalysed by acetyl-CoA C-acetyltransferase: ACAT2, ACAT1; acetyl-CoA acyltransferase 2: ACAA2; acetyl-CoA acyltransferase: HADHB; acetyl-CoA acyltransferase 1: ACAA1.

Fatty acid elongation in mitochondria (module M00085, complete in this genome):
(1) Acyl-CoA + Acetyl-CoA => 3-Oxoacyl-CoA. Acyl-CoA + Acetyl-CoA <=> CoA + 3-Oxoacyl-CoA (R00391, EC 2.3.1.16). Catalysed by acetyl-CoA acyltransferase 2: ACAA2; acetyl-CoA acyltransferase: HADHB.
(2) 3-Oxoacyl-CoA => (3S)-3-Hydroxyacyl-CoA. (3S)-3-Hydroxyacyl-CoA + NAD+ <=> 3-Oxoacyl-CoA + NADH + H+ (R01778, EC 1.1.1.211). Catalysed by enoyl-CoA hydratase / long-chain 3-hydroxyacyl-CoA dehydrogenase: HADHA.
(3) (3S)-3-Hydroxyacyl-CoA => trans-2,3-Dehydroacyl-CoA. (3S)-3-Hydroxyacyl-CoA <=> trans-2,3-Dehydroacyl-CoA + H2O (R02685, EC 4.2.1.17). Catalysed by enoyl-CoA hydratase / long-chain 3-hydroxyacyl-CoA dehydrogenase: HADHA.
(4) trans-2,3-Dehydroacyl-CoA => Acyl-CoA. Acyl-CoA + NADP+ <=> trans-2,3-Dehydroacyl-CoA + NADPH + H+ (R07162, EC 1.3.1.38). Catalysed by mitochondrial enoyl-[acyl-carrier protein] reductase / trans-2-enoyl-CoA reductase: MECR (104473218).
(5) From the substrate of step 1: Butanoyl-CoA + Acetyl-CoA <=> 3-Oxohexanoyl-CoA. Reaction R01177 (ACAT2, ACAT1, ACAA2, HADHB, ACAA1), as in step 24 of module M00087.
(6) 3-Oxohexanoyl-CoA <=> (S)-Hydroxyhexanoyl-CoA. Reaction R04748 (EHHADH, HADHA), as in step 23 of module M00087.
(7) (S)-Hydroxyhexanoyl-CoA <=> trans-Hex-2-enoyl-CoA. Reaction R04749 (EHHADH, HADHA), as in step 22 of module M00087.
(8) trans-Hex-2-enoyl-CoA => Hexanoyl-CoA. trans-Hex-2-enoyl-CoA + NADPH + H+ <=> Hexanoyl-CoA + NADP+ (R06985, EC 1.3.1.38). Catalysed by mitochondrial enoyl-[acyl-carrier protein] reductase / trans-2-enoyl-CoA reductase: MECR.
(9) Hexanoyl-CoA + Acetyl-CoA <=> 3-Oxooctanoyl-CoA. Reaction R04747 (ACAA2, HADHB, ACAA1), as in step 20 of module M00087.
(10) 3-Oxooctanoyl-CoA <=> (S)-3-Hydroxyoctanoyl-CoA. Reaction R04745 (EHHADH, HADHA), as in step 19 of module M00087.
(11) (S)-3-Hydroxyoctanoyl-CoA <=> trans-Oct-2-enoyl-CoA. Reaction R04746 (EHHADH, HADHA), as in step 18 of module M00087.
(12) trans-Oct-2-enoyl-CoA => Octanoyl-CoA. Octanoyl-CoA + NADP+ <=> trans-Oct-2-enoyl-CoA + NADPH + H+ (R03776, EC 1.3.1.38). Catalysed by mitochondrial enoyl-[acyl-carrier protein] reductase / trans-2-enoyl-CoA reductase: MECR.
(13) Octanoyl-CoA + Acetyl-CoA <=> 3-Oxodecanoyl-CoA. Reaction R03778 (ACAA2, HADHB, ACAA1), as in step 16 of module M00087.
(14) 3-Oxodecanoyl-CoA <=> (S)-Hydroxydecanoyl-CoA. Reaction R04743 (EHHADH, HADHA), as in step 15 of module M00087.
(15) (S)-Hydroxydecanoyl-CoA <=> trans-Dec-2-enoyl-CoA. Reaction R04744 (EHHADH, HADHA), as in step 14 of module M00087.
(16) trans-Dec-2-enoyl-CoA => Decanoyl-CoA. Decanoyl-CoA + NADP+ <=> trans-Dec-2-enoyl-CoA + NADPH + H+ (R04753, EC 1.3.1.38). Catalysed by mitochondrial enoyl-[acyl-carrier protein] reductase / trans-2-enoyl-CoA reductase: MECR.
(17) Decanoyl-CoA + Acetyl-CoA <=> 3-Oxododecanoyl-CoA. Reaction R04742 (ACAA2, HADHB, ACAA1), as in step 12 of module M00087.
(18) 3-Oxododecanoyl-CoA <=> (S)-3-Hydroxydodecanoyl-CoA. Reaction R04741 (EHHADH, HADHA), as in step 11 of module M00087.
(19) (S)-3-Hydroxydodecanoyl-CoA <=> 2-trans-Dodecenoyl-CoA. Reaction R04170 (EHHADH, HADHA), as in step 10 of module M00087.
(20) 2-trans-Dodecenoyl-CoA => Lauroyl-CoA. Lauroyl-CoA + NADP+ <=> 2-trans-Dodecenoyl-CoA + NADPH + H+ (R03856, EC 1.3.1.38). Catalysed by mitochondrial enoyl-[acyl-carrier protein] reductase / trans-2-enoyl-CoA reductase: MECR.
(21) Lauroyl-CoA + Acetyl-CoA <=> 3-Oxotetradecanoyl-CoA. Reaction R03858 (ACAA2, HADHB, ACAA1), as in step 8 of module M00087.
(22) 3-Oxotetradecanoyl-CoA <=> (S)-3-Hydroxytetradecanoyl-CoA. Reaction R04739 (EHHADH, HADHA), as in step 7 of module M00087.
(23) (S)-3-Hydroxytetradecanoyl-CoA <=> trans-Tetradec-2-enoyl-CoA. Reaction R04740 (EHHADH, HADHA), as in step 6 of module M00087.
(24) trans-Tetradec-2-enoyl-CoA => Tetradecanoyl-CoA. Tetradecanoyl-CoA + NADP+ <=> trans-Tetradec-2-enoyl-CoA + NADPH + H+ (R03989, EC 1.3.1.38). Catalysed by mitochondrial enoyl-[acyl-carrier protein] reductase / trans-2-enoyl-CoA reductase: MECR.
(25) Tetradecanoyl-CoA + Acetyl-CoA <=> 3-Oxopalmitoyl-CoA. Reaction R03991 (ACAA2, HADHB, ACAA1), as in step 4 of module M00087.
(26) 3-Oxopalmitoyl-CoA <=> (S)-3-Hydroxyhexadecanoyl-CoA. Reaction R04737 (EHHADH, HADHA), as in step 3 of module M00087.
(27) (S)-3-Hydroxyhexadecanoyl-CoA <=> trans-Hexadec-2-enoyl-CoA. Reaction R04738 (EHHADH, HADHA), as in step 2 of module M00087.
(28) trans-Hexadec-2-enoyl-CoA => Palmitoyl-CoA. Palmitoyl-CoA + NADP+ <=> trans-Hexadec-2-enoyl-CoA + NADPH + H+ (R01278, EC 1.3.1.38). Catalysed by mitochondrial enoyl-[acyl-carrier protein] reductase / trans-2-enoyl-CoA reductase: MECR.

beta-Oxidation, peroxisome, VLCFA (module M00861, complete in this genome):
(1) (6Z,9Z,12Z,15Z,18Z,21Z)-Tetracosahexaenoyl-CoA => (2E,6Z,9Z,12Z,15Z,18Z,21Z)-Tetracosaheptaenoyl-CoA. (6Z,9Z,12Z,15Z,18Z,21Z)-Tetracosahexaenoyl-CoA + Oxygen <=> (2E,6Z,9Z,12Z,15Z,18Z,21Z)-Tetracosaheptaenoyl-CoA + Hydrogen peroxide (R07934, EC 1.3.3.6). Catalysed by acyl-CoA oxidase: ACOX3, ACOX1.
(2) (2E,6Z,9Z,12Z,15Z,18Z,21Z)-Tetracosaheptaenoyl-CoA => (3R,6Z,9Z,12Z,15Z,18Z,21Z)-3-Hydroxytetracosahexaenoyl-CoA. (3R,6Z,9Z,12Z,15Z,18Z,21Z)-3-Hydroxytetracosahexaenoyl-CoA <=> (2E,6Z,9Z,12Z,15Z,18Z,21Z)-Tetracosaheptaenoyl-CoA + H2O (R07935, EC 4.2.1.119). Catalysed by (3R)-3-hydroxyacyl-CoA dehydrogenase / 3a,7a,12a-trihydroxy-5b-cholest-24-enoyl-CoA hydratase / enoyl-CoA hydratase 2: HSD17B4 (104480460).
(3) (3R,6Z,9Z,12Z,15Z,18Z,21Z)-3-Hydroxytetracosahexaenoyl-CoA => (6Z,9Z,12Z,15Z,18Z,21Z)-3-Oxotetracosahexaenoyl-CoA. (3R,6Z,9Z,12Z,15Z,18Z,21Z)-3-Hydroxytetracosahexaenoyl-CoA + NAD+ <=> (6Z,9Z,12Z,15Z,18Z,21Z)-3-Oxotetracosahexaenoyl-CoA + NADH + H+ (R07936, EC 1.1.1.-). Catalysed by (3R)-3-hydroxyacyl-CoA dehydrogenase / 3a,7a,12a-trihydroxy-5b-cholest-24-enoyl-CoA hydratase / enoyl-CoA hydratase 2: HSD17B4.
(4) (6Z,9Z,12Z,15Z,18Z,21Z)-3-Oxotetracosahexaenoyl-CoA => (4Z,7Z,10Z,13Z,16Z,19Z)-Docosahexaenoyl-CoA. (4Z,7Z,10Z,13Z,16Z,19Z)-Docosahexaenoyl-CoA + Acetyl-CoA <=> CoA + (6Z,9Z,12Z,15Z,18Z,21Z)-3-Oxotetracosahexaenoyl-CoA (R07937, EC 2.3.1.16, 2.3.1.176). Catalysed by acetyl-CoA acyltransferase 1: ACAA1; sterol carrier protein 2: SCP2 (104473793).
(5) New starting compound: (6Z,9Z,12Z,15Z,18Z)-Tetracosapentaenoyl-CoA => (2E,6Z,9Z,12Z,15Z,18Z)-Tetracosahexaenoyl-CoA. (6Z,9Z,12Z,15Z,18Z)-Tetracosapentaenoyl-CoA + Oxygen <=> (2E,6Z,9Z,12Z,15Z,18Z)-Tetracosahexaenoyl-CoA + Hydrogen peroxide (R07950, EC 1.3.3.6). Catalysed by acyl-CoA oxidase: ACOX3, ACOX1.
(6) (2E,6Z,9Z,12Z,15Z,18Z)-Tetracosahexaenoyl-CoA => (3R,6Z,9Z,12Z,15Z,18Z)-3-Hydroxytetracosapentaenoyl-CoA. (3R,6Z,9Z,12Z,15Z,18Z)-3-Hydroxytetracosapentaenoyl-CoA <=> (2E,6Z,9Z,12Z,15Z,18Z)-Tetracosahexaenoyl-CoA + H2O (R07951, EC 4.2.1.119). Catalysed by (3R)-3-hydroxyacyl-CoA dehydrogenase / 3a,7a,12a-trihydroxy-5b-cholest-24-enoyl-CoA hydratase / enoyl-CoA hydratase 2: HSD17B4.
(7) (3R,6Z,9Z,12Z,15Z,18Z)-3-Hydroxytetracosapentaenoyl-CoA => (6Z,9Z,12Z,15Z,18Z)-3-Oxotetracosapentaenoyl-CoA. (3R,6Z,9Z,12Z,15Z,18Z)-3-Hydroxytetracosapentaenoyl-CoA + NAD+ <=> (6Z,9Z,12Z,15Z,18Z)-3-Oxotetracosapentaenoyl-CoA + NADH + H+ (R07952, EC 1.1.1.-). Catalysed by (3R)-3-hydroxyacyl-CoA dehydrogenase / 3a,7a,12a-trihydroxy-5b-cholest-24-enoyl-CoA hydratase / enoyl-CoA hydratase 2: HSD17B4.
(8) (6Z,9Z,12Z,15Z,18Z)-3-Oxotetracosapentaenoyl-CoA => (4Z,7Z,10Z,13Z,16Z)-Docosapentaenoyl-CoA. (4Z,7Z,10Z,13Z,16Z)-Docosapentaenoyl-CoA + Acetyl-CoA <=> CoA + (6Z,9Z,12Z,15Z,18Z)-3-Oxotetracosapentaenoyl-CoA (R07953, EC 2.3.1.16, 2.3.1.176). Catalysed by acetyl-CoA acyltransferase 1: ACAA1; sterol carrier protein 2: SCP2.

Further reactions:
  Acetyl-[acyl-carrier protein] + Malonyl-[acyl-carrier protein] => Acetoacetyl-[acp]. Acetyl-[acyl-carrier protein] + Malonyl-[acyl-carrier protein] <=> Acetoacetyl-[acp] + CO2 + Acyl-carrier protein (R04355, EC 2.3.1.179). Catalysed by 3-oxoacyl-[acyl-carrier-protein] synthase II: OXSM (104483086).
  Acetoacetyl-[acp] => (3R)-3-Hydroxybutanoyl-[acyl-carrier protein]. (3R)-3-Hydroxybutanoyl-[acyl-carrier protein] + NADP+ <=> Acetoacetyl-[acp] + NADPH + H+ (R04533, EC 1.1.1.-). Catalysed by carbonyl reductase 4 / 3-oxoacyl-[acyl-carrier protein] reductase beta subunit: CBR4 (104481512).
  But-2-enoyl-[acyl-carrier protein] => Butyryl-[acp]. Butyryl-[acp] + NADP+ <=> But-2-enoyl-[acyl-carrier protein] + NADPH + H+ (R04430, EC 1.3.1.-). Catalysed by mitochondrial enoyl-[acyl-carrier protein] reductase / trans-2-enoyl-CoA reductase: MECR.
  Butyryl-[acp] + Malonyl-[acyl-carrier protein] => 3-Oxohexanoyl-[acp]. Butyryl-[acp] + Malonyl-[acyl-carrier protein] <=> 3-Oxohexanoyl-[acp] + CO2 + Acyl-carrier protein (R04952, EC 2.3.1.179). Catalysed by 3-oxoacyl-[acyl-carrier-protein] synthase II: OXSM.
  3-Oxohexanoyl-[acp] => (3R)-3-Hydroxyhexanoyl-[acyl-carrier protein]. (3R)-3-Hydroxyhexanoyl-[acyl-carrier protein] + NADP+ <=> 3-Oxohexanoyl-[acp] + NADPH + H+ (R04953, EC 1.1.1.-). Catalysed by carbonyl reductase 4 / 3-oxoacyl-[acyl-carrier protein] reductase beta subunit: CBR4.
  trans-Hex-2-enoyl-[acp] => Hexanoyl-[acp]. Hexanoyl-[acp] + NADP+ <=> trans-Hex-2-enoyl-[acp] + NADPH + H+ (R04956, EC 1.3.1.-). Catalysed by mitochondrial enoyl-[acyl-carrier protein] reductase / trans-2-enoyl-CoA reductase: MECR.
  Hexanoyl-[acp] + Malonyl-[acyl-carrier protein] => 3-Oxooctanoyl-[acp]. Hexanoyl-[acp] + Malonyl-[acyl-carrier protein] <=> 3-Oxooctanoyl-[acp] + CO2 + Acyl-carrier protein (R04957, EC 2.3.1.179). Catalysed by 3-oxoacyl-[acyl-carrier-protein] synthase II: OXSM.
  3-Oxooctanoyl-[acp] => (3R)-3-Hydroxyoctanoyl-[acyl-carrier protein]. (3R)-3-Hydroxyoctanoyl-[acyl-carrier protein] + NADP+ <=> 3-Oxooctanoyl-[acp] + NADPH + H+ (R04536, EC 1.1.1.-). Catalysed by carbonyl reductase 4 / 3-oxoacyl-[acyl-carrier protein] reductase beta subunit: CBR4.
  trans-Oct-2-enoyl-[acp] => Octanoyl-[acp]. Octanoyl-[acp] + NADP+ <=> trans-Oct-2-enoyl-[acp] + NADPH + H+ (R04959, EC 1.3.1.-). Catalysed by mitochondrial enoyl-[acyl-carrier protein] reductase / trans-2-enoyl-CoA reductase: MECR.
  Octanoyl-[acp] + Malonyl-[acyl-carrier protein] => 3-Oxodecanoyl-[acp]. Octanoyl-[acp] + Malonyl-[acyl-carrier protein] <=> 3-Oxodecanoyl-[acp] + CO2 + Acyl-carrier protein (R04960, EC 2.3.1.179). Catalysed by 3-oxoacyl-[acyl-carrier-protein] synthase II: OXSM.
  3-Oxodecanoyl-[acp] => (3R)-3-Hydroxydecanoyl-[acyl-carrier protein]. (3R)-3-Hydroxydecanoyl-[acyl-carrier protein] + NADP+ <=> 3-Oxodecanoyl-[acp] + NADPH (R04534, EC 1.1.1.-). Catalysed by carbonyl reductase 4 / 3-oxoacyl-[acyl-carrier protein] reductase beta subunit: CBR4.
  trans-Dec-2-enoyl-[acp] => Decanoyl-[acp]. Decanoyl-[acp] + NADP+ <=> trans-Dec-2-enoyl-[acp] + NADPH + H+ (R04962, EC 1.3.1.-). Catalysed by mitochondrial enoyl-[acyl-carrier protein] reductase / trans-2-enoyl-CoA reductase: MECR.
  Decanoyl-[acp] + Malonyl-[acyl-carrier protein] => 3-Oxododecanoyl-[acp]. Decanoyl-[acp] + Malonyl-[acyl-carrier protein] <=> 3-Oxododecanoyl-[acp] + CO2 + Acyl-carrier protein (R04963, EC 2.3.1.179). Catalysed by 3-oxoacyl-[acyl-carrier-protein] synthase II: OXSM.
  3-Oxododecanoyl-[acp] => (3R)-3-Hydroxydodecanoyl-[acyl-carrier protein]. (3R)-3-Hydroxydodecanoyl-[acyl-carrier protein] + NADP+ <=> 3-Oxododecanoyl-[acp] + NADPH + H+ (R04964, EC 1.1.1.-). Catalysed by carbonyl reductase 4 / 3-oxoacyl-[acyl-carrier protein] reductase beta subunit: CBR4.
  trans-Dodec-2-enoyl-[acp] => Dodecanoyl-[acyl-carrier protein]. Dodecanoyl-[acyl-carrier protein] + NADP+ <=> trans-Dodec-2-enoyl-[acp] + NADPH + H+ (R04725, EC 1.3.1.-). Catalysed by mitochondrial enoyl-[acyl-carrier protein] reductase / trans-2-enoyl-CoA reductase: MECR.
  Dodecanoyl-[acyl-carrier protein] + Malonyl-[acyl-carrier protein] => 3-Oxotetradecanoyl-[acp]. Dodecanoyl-[acyl-carrier protein] + Malonyl-[acyl-carrier protein] <=> 3-Oxotetradecanoyl-[acp] + CO2 + Acyl-carrier protein (R04726, EC 2.3.1.179). Catalysed by 3-oxoacyl-[acyl-carrier-protein] synthase II: OXSM.
  3-Oxotetradecanoyl-[acp] => (3R)-3-Hydroxytetradecanoyl-[acyl-carrier protein]. (3R)-3-Hydroxytetradecanoyl-[acyl-carrier protein] + NADP+ <=> 3-Oxotetradecanoyl-[acp] + NADPH + H+ (R04566, EC 1.1.1.-). Catalysed by carbonyl reductase 4 / 3-oxoacyl-[acyl-carrier protein] reductase beta subunit: CBR4.
  trans-Tetradec-2-enoyl-[acp] => Tetradecanoyl-[acp]. Tetradecanoyl-[acp] + NADP+ <=> trans-Tetradec-2-enoyl-[acp] + NADPH + H+ (R04967, EC 1.3.1.-). Catalysed by mitochondrial enoyl-[acyl-carrier protein] reductase / trans-2-enoyl-CoA reductase: MECR.
  Tetradecanoyl-[acp] + Malonyl-[acyl-carrier protein] => 3-Oxohexadecanoyl-[acp]. Tetradecanoyl-[acp] + Malonyl-[acyl-carrier protein] <=> 3-Oxohexadecanoyl-[acp] + CO2 + Acyl-carrier protein (R04968, EC 2.3.1.179). Catalysed by 3-oxoacyl-[acyl-carrier-protein] synthase II: OXSM.
  3-Oxohexadecanoyl-[acp] => (3R)-3-Hydroxypalmitoyl-[acyl-carrier protein]. (3R)-3-Hydroxypalmitoyl-[acyl-carrier protein] + NADP+ <=> 3-Oxohexadecanoyl-[acp] + NADPH + H+ (R04543, EC 1.1.1.-). Catalysed by carbonyl reductase 4 / 3-oxoacyl-[acyl-carrier protein] reductase beta subunit: CBR4.
  trans-Hexadec-2-enoyl-[acp] => Hexadecanoyl-[acp]. Hexadecanoyl-[acp] + NADP+ <=> trans-Hexadec-2-enoyl-[acp] + NADPH + H+ (R04970, EC 1.3.1.-). Catalysed by mitochondrial enoyl-[acyl-carrier protein] reductase / trans-2-enoyl-CoA reductase: MECR.
  Malonyl-CoA => Malonyl-[acyl-carrier protein]. Malonyl-CoA + Acyl-carrier protein <=> CoA + Malonyl-[acyl-carrier protein] (R01626, EC 2.3.1.39). Catalysed by [acyl-carrier-protein] S-malonyltransferase: MCAT (104484159).
  Hexadecanoic acid => Palmitoyl-CoA. ATP + Hexadecanoic acid + CoA <=> AMP + Palmitoyl-CoA + Diphosphate (R01280, EC 6.2.1.3). Catalysed by long-chain-fatty-acid---CoA ligase: ACSL3 (104477960), ACSL4 (104479854), ACSL6 (104483445), ACSL5 (104485506), ACSL1 (104486844); long-chain-fatty-acid---CoA ligase: ACSBG1 (104484517), ACSBG2 (104485932).
  Hexadecanoyl-[acp] => 3-Oxostearoyl-[acp]. Hexadecanoyl-[acp] + Malonyl-[acyl-carrier protein] <=> 3-Oxostearoyl-[acp] + Acyl-carrier protein + CO2 (R07762, EC 2.3.1.179, 2.3.1.199). Catalysed by 3-oxoacyl-[acyl-carrier-protein] synthase II: OXSM; elongation of very long chain fatty acids protein 6: ELOVL6 (104484076).
  Palmitoyl-CoA => Hexadecanoic acid. Palmitoyl-CoA + H2O <=> CoA + Hexadecanoic acid (R01274, EC 3.1.2.22). Catalysed by palmitoyl-protein thioesterase: PPT1 (104482138).
  Palmitoyl-CoA => 3-Oxostearoyl-CoA. Malonyl-CoA + Palmitoyl-CoA <=> 3-Oxostearoyl-CoA + CoA + CO2 (R07758, EC 2.3.1.199). Catalysed by elongation of very long chain fatty acids protein 6: ELOVL6.
  3-Oxostearoyl-CoA => 3-Hydroxyoctadecanoyl-CoA. 3-Oxostearoyl-CoA + NADPH + H+ <=> 3-Hydroxyoctadecanoyl-CoA + NADP+ (R07759, EC 1.1.1.330). Catalysed by 17beta-estradiol 17-dehydrogenase / very-long-chain 3-oxoacyl-CoA reductase: HSD17B12 (104474763).
  3-Hydroxyoctadecanoyl-CoA => (2E)-Octadecenoyl-CoA. 3-Hydroxyoctadecanoyl-CoA <=> (2E)-Octadecenoyl-CoA + H2O (R07760, EC 4.2.1.134). Catalysed by very-long-chain (3R)-3-hydroxyacyl-CoA dehydratase: HACD4 (104476376), HACD3 (104477022), HACD2 (104478062), HACD1 (104487425).
  (2E)-Octadecenoyl-CoA => Stearoyl-CoA. (2E)-Octadecenoyl-CoA + NADPH + H+ <=> Stearoyl-CoA + NADP+ (R07761, EC 1.3.1.93). Catalysed by very-long-chain enoyl-CoA reductase: TECR (104479127).
  Links Stearoyl-CoA and Oleoyl-CoA. Stearoyl-CoA + 2 Ferrocytochrome b5 + Oxygen + 2 H+ <=> Oleoyl-CoA + 2 Ferricytochrome b5 + 2 H2O (R02222, EC 1.14.19.1). Catalysed by stearoyl-CoA desaturase (Delta-9 desaturase): SCD5 (104475078), SCD (104482787).
  Linoleoyl-CoA => gamma-Linolenoyl-CoA. Linoleoyl-CoA + 2 Ferrocytochrome b5 + Oxygen + 2 H+ <=> gamma-Linolenoyl-CoA + 2 Ferricytochrome b5 + 2 H2O (R03814, EC 1.14.19.3). Catalysed by acyl-CoA 6-desaturase (Delta-6 desaturase): 104479690.
  (9Z,12Z,15Z)-Octadecatrienoyl-CoA => (6Z,9Z,12Z,15Z)-Octadecatetraenoyl-CoA. (9Z,12Z,15Z)-Octadecatrienoyl-CoA + 2 Ferrocytochrome b5 + Oxygen + 2 H+ <=> (6Z,9Z,12Z,15Z)-Octadecatetraenoyl-CoA + 2 Ferricytochrome b5 + 2 H2O (R07933, EC 1.14.19.3). Catalysed by acyl-CoA 6-desaturase (Delta-6 desaturase): 104479690.
  Oleoyl-CoA => (6Z,9Z)-Octadecadienoyl-CoA. Oleoyl-CoA + 2 Ferrocytochrome b5 + Oxygen + 2 H+ <=> (6Z,9Z)-Octadecadienoyl-CoA + 2 Ferricytochrome b5 + 2 H2O (R12167, EC 1.14.19.3). Catalysed by acyl-CoA 6-desaturase (Delta-6 desaturase): 104479690.
  L-Palmitoylcarnitine => Palmitoyl-CoA. Palmitoyl-CoA + L-Carnitine <=> CoA + L-Palmitoylcarnitine (R01923, EC 2.3.1.21). Catalysed by carnitine O-palmitoyltransferase 1, liver isoform: CPT1A (104484525); carnitine O-palmitoyltransferase 2: CPT2 (104487519).
  (9Z,12Z,15Z,18Z,21Z)-Tetracosapentaenoyl-CoA => (6Z,9Z,12Z,15Z,18Z,21Z)-Tetracosahexaenoyl-CoA. (9Z,12Z,15Z,18Z,21Z)-Tetracosapentaenoyl-CoA + 2 Ferrocytochrome b5 + Oxygen + 2 H+ <=> (6Z,9Z,12Z,15Z,18Z,21Z)-Tetracosahexaenoyl-CoA + 2 Ferricytochrome b5 + 2 H2O (R11110, EC 1.14.19.3). Catalysed by acyl-CoA 6-desaturase (Delta-6 desaturase): 104479690.
  (9Z,12Z,15Z,18Z)-Tetracosatetraenoyl-CoA => (6Z,9Z,12Z,15Z,18Z)-Tetracosapentaenoyl-CoA. (9Z,12Z,15Z,18Z)-Tetracosatetraenoyl-CoA + 2 Ferrocytochrome b5 + Oxygen + 2 H+ <=> (6Z,9Z,12Z,15Z,18Z)-Tetracosapentaenoyl-CoA + 2 Ferricytochrome b5 + 2 H2O (R11111, EC 1.14.19.3). Catalysed by acyl-CoA 6-desaturase (Delta-6 desaturase): 104479690.
  Icosenoyl-CoA => (8Z,11Z)-Icosadienoyl-CoA. Icosenoyl-CoA + 2 Ferrocytochrome b5 + Oxygen + 2 H+ <=> (8Z,11Z)-Icosadienoyl-CoA + 2 Ferricytochrome b5 + 2 H2O (R12168, EC 1.14.19.3). Catalysed by acyl-CoA 6-desaturase (Delta-6 desaturase): 104479690.
  (8Z,11Z)-Icosadienoyl-CoA => (5Z,8Z,11Z)-Icosatrienoyl-CoA. (8Z,11Z)-Icosadienoyl-CoA + 2 Ferrocytochrome b5 + Oxygen + 2 H+ <=> (5Z,8Z,11Z)-Icosatrienoyl-CoA + 2 Ferricytochrome b5 + 2 H2O (R12169, EC 1.14.19.44). Catalysed by acyl-CoA (8-3)-desaturase (Delta-5 desaturase): 104473140, 104477798, 104477799.
  (11Z,14Z,17Z)-Icosatrienoyl-CoA => (8Z,11Z,14Z,17Z)-Icosatetraenoyl-CoA. (11Z,14Z,17Z)-Icosatrienoyl-CoA + 2 Ferrocytochrome b5 + Oxygen + 2 H+ <=> (8Z,11Z,14Z,17Z)-Icosatetraenoyl-CoA + 2 Ferricytochrome b5 + 2 H2O (R12170, EC 1.14.19.3). Catalysed by acyl-CoA 6-desaturase (Delta-6 desaturase): 104479690.
  (8Z,11Z,14Z,17Z)-Icosatetraenoyl-CoA => (5Z,8Z,11Z,14Z,17Z)-Icosapentaenoyl-CoA. (8Z,11Z,14Z,17Z)-Icosatetraenoyl-CoA + 2 Ferrocytochrome b5 + Oxygen + 2 H+ <=> (5Z,8Z,11Z,14Z,17Z)-Icosapentaenoyl-CoA + 2 Ferricytochrome b5 + 2 H2O (R11060, EC 1.14.19.44). Catalysed by acyl-CoA (8-3)-desaturase (Delta-5 desaturase): 104473140, 104477798, 104477799.
  (11Z,14Z)-Icosadienoyl-CoA => 8,11,14-Eicosatrienoyl-CoA. (11Z,14Z)-Icosadienoyl-CoA + 2 Ferrocytochrome b5 + Oxygen + 2 H+ <=> 8,11,14-Eicosatrienoyl-CoA + 2 Ferricytochrome b5 + 2 H2O (R12171, EC 1.14.19.3). Catalysed by acyl-CoA 6-desaturase (Delta-6 desaturase): 104479690.
  8,11,14-Eicosatrienoyl-CoA => Arachidonyl-CoA. 8,11,14-Eicosatrienoyl-CoA + 2 Ferrocytochrome b5 + Oxygen + 2 H+ <=> Arachidonyl-CoA + 2 Ferricytochrome b5 + 2 H2O (R11059, EC 1.14.19.44). Catalysed by acyl-CoA (8-3)-desaturase (Delta-5 desaturase): 104473140, 104477798, 104477799.
  Malonate => Malonyl-CoA. ATP + Malonate + CoA <=> AMP + Diphosphate + Malonyl-CoA (R12300, EC 6.2.1.76, 6.2.1.-). Catalysed by malonyl-CoA/methylmalonyl-CoA synthetase: ACSF3 (104476845).

Other genes on the map:
  ELOVL2 (104484464): elongation of very long chain fatty acids protein 2 [K10205; EC 2.3.1.199]
  ELOVL5 (104486106): elongation of very long chain fatty acids protein 5 [K10244; EC 2.3.1.199]
  ELOVL1 (104474942): elongation of very long chain fatty acids protein 1 isoform X1 [K10247; EC 2.3.1.199]
  ELOVL4 (104480283): elongation of very long chain fatty acids protein 4 [K10249; EC 2.3.1.199]
  104483132: elongation of very long chain fatty acids protein 4-like [K10249; EC 2.3.1.199]
  ELOVL7 (104473318): elongation of very long chain fatty acids protein 7 [K10250; EC 2.3.1.199]

Modules complete in this genome:
  beta-Oxidation, acyl-CoA synthesis (M00086)
  Fatty acid elongation in endoplasmic reticulum (M00415)
  Fatty acid elongation in mitochondria (M00085)
  beta-Oxidation (M00087)
  beta-Oxidation, peroxisome, VLCFA (M00861)
